Model Exported from COBRA Toolbox (hongzhonglu/yeast_GEM_multi_omics_analysis): tRNA metabolism
Organism: Saccharomyces cerevisiae S288C
23 reactions and 24 genes.

reaction | equation | compartment | EC | gene rule | PMID
r_0157: alanyl-tRNA synthetase | ATP + L-alanine + tRNA(Ala) => Ala-tRNA(Ala) + AMP + diphosphate | cytoplasm | - | ALA1 | -
r_0209: arginyl-tRNA synthetase | ATP + L-arginine + tRNA(Arg) => AMP + Arg-tRNA(Arg) + diphosphate | cytoplasm | - | YDR341C | -
r_0212: Asparaginyl-tRNA synthetase | ATP + L-asparagine + tRNA(Asn) => AMP + Asn-tRNA(Asn) + diphosphate | cytoplasm | - | DED81 | -
r_0220: Aspartyl-tRNA synthetase | ATP + L-aspartate + tRNA(Asp) => AMP + Asp-tRNA(Asp) + diphosphate | cytoplasm | - | DPS1 | -
r_0313: cysteinyl-tRNA synthetase | ATP + L-cysteine + tRNA(Cys) => AMP + Cys-tRNA(Cys) + diphosphate | cytoplasm | - | CRS1 | -
r_0478: glutaminyl-tRNA synthetase | ATP + L-glutamine + tRNA(Gln) => AMP + diphosphate + Gln-tRNA(Gln) | cytoplasm | - | GLN4 | -
r_0479: glutamyl-tRNA synthetase | ATP + L-glutamate + tRNA(Glu) => AMP + diphosphate + Glu-tRNA(Glu) | cytoplasm | - | GUS1 | -
r_0512: glycyl-tRNA synthetase | ATP + L-glycine + tRNA(Gly) => AMP + diphosphate + Gly-tRNA(Gly) | cytoplasm | - | GRS1 or GRS2 | -
r_0539: histidyl-tRNA synthetase | ATP + L-histidine + tRNA(His) => AMP + diphosphate + His-tRNA(His) | cytoplasm | - | HTS1 | -
r_0540: histidyl-tRNA synthetase | ATP + L-histidine + tRNA(His) => AMP + diphosphate + His-tRNA(His) | cytoplasm | - | HTS1 | -
r_0665: isoleucyl-tRNA synthetase | ATP + L-isoleucine + tRNA(Ile) => AMP + diphosphate + Ile-tRNA(Ile) | cytoplasm | - | ILS1 | -
r_0701: leucyl-tRNA synthetase | ATP + L-leucine + tRNA(Leu) => AMP + diphosphate + Leu-tRNA(Leu) | cytoplasm | - | CDC60 | -
r_0711: lysyl-tRNA synthetase | ATP + L-lysine + tRNA(Lys) => AMP + diphosphate + Lys-tRNA(Lys) | cytoplasm | - | KRS1 | -
r_0729: methionyl-tRNA synthetase | ATP + L-methionine + tRNA(Met) => AMP + diphosphate + Met-tRNA(Met) | cytoplasm | - | MES1 | -
r_0852: phenylalanyl-tRNA synthetase | ATP + L-phenylalanine + tRNA(Phe) => AMP + diphosphate + Phe-tRNA(Phe) | cytoplasm | - | FRS2 and FRS1 | -
r_0941: prolyl-tRNA synthetase | ATP + L-proline + tRNA(Pro) => AMP + diphosphate + Pro-tRNA(Pro) | cytoplasm | - | YHR020W | -
r_0995: seryl-tRNA synthetase | ATP + L-serine + tRNA(Ser) => AMP + diphosphate + Ser-tRNA(Ser) | cytoplasm | - | SES1 or DIA4 | -
r_1042: threonyl-tRNA synthetase | ATP + L-threonine + tRNA(Thr) => AMP + diphosphate + Thr-tRNA(Thr) | cytoplasm | - | THS1 | -
r_1057: tryptophanyl-tRNA synthetase | ATP + L-tryptophan + tRNA(Trp) => AMP + diphosphate + Trp-tRNA(Trp) | cytoplasm | - | WRS1 | -
r_1066: tyrosyl-tRNA synthetase | ATP + L-tyrosine + tRNA(Tyr) => AMP + diphosphate + Tyr-tRNA(Tyr) | cytoplasm | - | TYS1 | -
r_1089: valyl-tRNA synthetase | ATP + L-valine + tRNA(Val) => AMP + diphosphate + Val-tRNA(Val) | cytoplasm | - | VAS1 | -
r_1090: valyl-tRNA synthetase | ATP + L-valine + tRNA(Val) => AMP + diphosphate + Val-tRNA(Val) | cytoplasm | - | VAS1 | -
r_4155: Glutamyl-tRNA(Gln) amidotransferase subunit B, mitochondrial (Glu-AdT subunit B) (EC 6.3.5.-) (Cytochrome c oxidase assembly factor PET112) | ATP + H2O + L-glutamyl-tRNA(Gln) + L-glutamine => ADP + H+ + L-glutamate + phosphate + Gln-tRNA(Gln) | cytoplasm | - | PET112 | -

Genes: ALA1, YDR341C, DED81, DPS1, CRS1, GLN4, GUS1, GRS1, GRS2, HTS1, ILS1, CDC60, KRS1, MES1, FRS2, FRS1, YHR020W, SES1, DIA4, THS1, WRS1, TYS1, VAS1, PET112